Lipoic acid metabolism - Variovorax paradoxus EPS
KEGG pathway vpe00785
Organism: Variovorax paradoxus EPS (Prokaryotes > Bacteria > Betaproteobacteria > Variovorax)
Genes are placed on KEGG's reference pathway by orthology. The organism may not use every step.
Class: Metabolism > Metabolism of cofactors and vitamins

## Pyruvate oxidation, pyruvate => acetyl-CoA (module M00307, complete in this genome)
1) Pyruvate + Thiamin diphosphate => 2-(alpha-Hydroxyethyl)thiamine diphosphate. Pyruvate + Thiamin diphosphate <=> 2-(alpha-Hydroxyethyl)thiamine diphosphate + CO2 (R00014, EC 1.2.4.1). Catalysed by pyruvate dehydrogenase E1 component: Varpa_5865, Varpa_3730.
2) 2-(alpha-Hydroxyethyl)thiamine diphosphate + Enzyme N6-(lipoyl)lysine <=> [Dihydrolipoyllysine-residue acetyltransferase] S-acetyldihydrolipoyllysine + Thiamin diphosphate (R03270, EC 1.2.4.1). Catalysed by pyruvate dehydrogenase E1 component: Varpa_5865, Varpa_3730.
3) [Dihydrolipoyllysine-residue acetyltransferase] S-acetyldihydrolipoyllysine => Acetyl-CoA + Enzyme N6-(dihydrolipoyl)lysine. Acetyl-CoA + Enzyme N6-(dihydrolipoyl)lysine <=> CoA + [Dihydrolipoyllysine-residue acetyltransferase] S-acetyldihydrolipoyllysine (R02569, EC 2.3.1.12). Catalysed by pyruvate dehydrogenase E2 component (dihydrolipoyllysine-residue acetyltransferase): Varpa_3729.
  Alternative to steps 1-3: Pyruvate => Acetyl-CoA. Pyruvate + CoA + NAD+ <=> Acetyl-CoA + CO2 + NADH + H+ (R00209, EC 1.2.1.104). Catalysed by pyruvate dehydrogenase E1 component: Varpa_5865, Varpa_3730; dihydrolipoyl dehydrogenase: Varpa_3727, Varpa_3717; pyruvate dehydrogenase E2 component (dihydrolipoyllysine-residue acetyltransferase): Varpa_3729.
4) Enzyme N6-(dihydrolipoyl)lysine <=> Enzyme N6-(lipoyl)lysine. Enzyme N6-(dihydrolipoyl)lysine + NAD+ <=> Enzyme N6-(lipoyl)lysine + NADH + H+ (R07618, EC 1.8.1.4). Catalysed by dihydrolipoyl dehydrogenase: Varpa_3727, Varpa_3717.

## Lipoic acid biosynthesis, plants and bacteria, octanoyl-ACP => dihydrolipoyl-E2/H (module M00881, complete in this genome)
1) Octanoyl-[acp] => [Lipoyl-carrier protein E2]-N6-octanoyl-L-lysine. Octanoyl-[acp] + Lipoyl-carrier protein E2 <=> [Lipoyl-carrier protein E2]-N6-octanoyl-L-lysine + Acyl-carrier protein (R12427, EC 2.3.1.181). Catalysed by lipoyl(octanoyl) transferase: Varpa_5518.
2) [Lipoyl-carrier protein E2]-N6-octanoyl-L-lysine => Enzyme N6-(dihydrolipoyl)lysine. [Lipoyl-carrier protein E2]-N6-octanoyl-L-lysine + [Fe-S] cluster scaffold protein carrying a [4Fe-4S]2+ cluster + 2 S-Adenosyl-L-methionine + 2 Reduced [2Fe-2S] ferredoxin + 8 H+ <=> Enzyme N6-(dihydrolipoyl)lysine + [Fe-S] cluster scaffold protein + 2 Hydrogen sulfide + 4 Fe2+ + 2 L-Methionine + 2 5'-Deoxyadenosine + 2 Oxidized [2Fe-2S] ferredoxin (R12423, EC 2.8.1.8). Catalysed by lipoyl synthase: Varpa_5519.
3) From the substrate of step 1: Octanoyl-[acp] => [Glycine cleavage system H]-N6-octanoyl-L-lysine. Octanoyl-[acp] + Glycine cleavage system H <=> [Glycine cleavage system H]-N6-octanoyl-L-lysine + Acyl-carrier protein (R12428, EC 2.3.1.181). Catalysed by lipoyl(octanoyl) transferase: Varpa_5518.
4) [Glycine cleavage system H]-N6-octanoyl-L-lysine => Dihydrolipoylprotein. [Glycine cleavage system H]-N6-octanoyl-L-lysine + [Fe-S] cluster scaffold protein carrying a [4Fe-4S]2+ cluster + 2 S-Adenosyl-L-methionine + 2 Reduced [2Fe-2S] ferredoxin + 8 H+ <=> Dihydrolipoylprotein + [Fe-S] cluster scaffold protein + 2 Hydrogen sulfide + 4 Fe2+ + 2 L-Methionine + 2 5'-Deoxyadenosine + 2 Oxidized [2Fe-2S] ferredoxin (R12424, EC 2.8.1.8). Catalysed by lipoyl synthase: Varpa_5519.

## Glycine cleavage system (module M00621, complete in this genome)
1) Glycine + Lipoylprotein <=> [Protein]-S8-aminomethyldihydrolipoyllysine + CO2 (R03425, EC 1.4.4.2). Catalysed by glycine cleavage system P protein (glycine dehydrogenase): Varpa_2330.
2) [Protein]-S8-aminomethyldihydrolipoyllysine + Tetrahydrofolate <=> Dihydrolipoylprotein + 5,10-Methylenetetrahydrofolate + Ammonia (R04125, EC 2.1.2.10). Catalysed by glycine cleavage system T protein (aminomethyltransferase): Varpa_2332.
3) Dihydrolipoylprotein <=> Lipoylprotein. Dihydrolipoylprotein + NAD+ <=> Lipoylprotein + NADH + H+ (R03815, EC 1.8.1.4). Catalysed by dihydrolipoyl dehydrogenase: Varpa_3727, Varpa_3717.
4) From the substrate of step 2: Glycine + Tetrahydrofolate => Ammonia + 5,10-Methylenetetrahydrofolate. Glycine + Tetrahydrofolate + NAD+ <=> 5,10-Methylenetetrahydrofolate + Ammonia + CO2 + NADH + H+ (R01221, EC 1.4.1.27). Catalysed by glycine cleavage system P protein (glycine dehydrogenase): Varpa_2330; dihydrolipoyl dehydrogenase: Varpa_3727, Varpa_3717; glycine cleavage system T protein (aminomethyltransferase): Varpa_2332; glycine cleavage system H protein: Varpa_2331.

## Further reactions
  2-Oxoglutarate + Thiamin diphosphate => 3-Carboxy-1-hydroxypropyl-ThPP. 2-Oxoglutarate + Thiamin diphosphate <=> 3-Carboxy-1-hydroxypropyl-ThPP + CO2 (R00621, EC 1.2.4.2). Catalysed by 2-oxoglutarate dehydrogenase E1 component: Varpa_3719.
  3-Carboxy-1-hydroxypropyl-ThPP + Enzyme N6-(lipoyl)lysine <=> [Dihydrolipoyllysine-residue succinyltransferase] S-succinyldihydrolipoyllysine + Thiamin diphosphate (R03316, EC 1.2.4.2). Catalysed by 2-oxoglutarate dehydrogenase E1 component: Varpa_3719.
  [Dihydrolipoyllysine-residue succinyltransferase] S-glutaryldihydrolipoyllysine => Enzyme N6-(dihydrolipoyl)lysine + Glutaryl-CoA. Glutaryl-CoA + Enzyme N6-(dihydrolipoyl)lysine <=> CoA + [Dihydrolipoyllysine-residue succinyltransferase] S-glutaryldihydrolipoyllysine (R02571, EC 2.3.1.61). Catalysed by 2-oxoglutarate dehydrogenase E2 component (dihydrolipoamide succinyltransferase): Varpa_3718.
  [Dihydrolipoyllysine-residue succinyltransferase] S-succinyldihydrolipoyllysine => Succinyl-CoA + Enzyme N6-(dihydrolipoyl)lysine. Succinyl-CoA + Enzyme N6-(dihydrolipoyl)lysine <=> CoA + [Dihydrolipoyllysine-residue succinyltransferase] S-succinyldihydrolipoyllysine (R02570, EC 2.3.1.61). Catalysed by 2-oxoglutarate dehydrogenase E2 component (dihydrolipoamide succinyltransferase): Varpa_3718.

## Modules complete in this genome
  Glycine cleavage system (M00621)
  Pyruvate oxidation, pyruvate => acetyl-CoA (M00307)
  Lipoic acid biosynthesis, plants and bacteria, octanoyl-ACP => dihydrolipoyl-E2/H (M00881)
